Taurine and hypotaurine metabolism in Salmonella enterica subsp enterica serovar Enteritidis str CHS4
Subsystem of AGORA2 Salmonella enterica subsp enterica serovar Enteritidis str CHS4, a genome-scale metabolic model of Salmonella enterica subsp enterica serovar Enteritidis str CHS4, version 2.01. It holds 3 reactions and 7 genes.

1. 3-Sulfoalanine Carboxy-Lyase, EC 4.1.1.15, 4.1.1.29
   L-cysteate(1-) + H+ => CO2 + Taurine  (cytosol)
   Genes: WP_000978691.1 or WP_001278580.1

2. L-arginine:taurine amidinotransferase
   L-arginine + Taurine <=> Ornithine + Taurocyamine  (cytosol)
   Genes: SEEECHS4_RS24960 or WP_000130175.1 or SEEECHS4_RS24340 or SEEECHS4_RS31480

3. Hypotaurine:NAD+ Oxidoreductase
   H2O + Hypotaurine + NAD+ <=> H+ + NADH + Taurine  (cytosol)
   Genes: WP_000160778.1